Burkholderia.gladioli_15_model (LanCong07/maize): Transport
Organism: Burkholderia gladioli
32 reactions and 3 genes.
The model file names no subsystems; reactions are grouped by the subsystem or pathway that their identifiers have in BiGG, VMH, KEGG or MetaCyc, so a group may be only a fragment of its pathway.

1. N acetyl D mannosamine proton symport (ACMANAt2)
   N-Acetyl-D-mannosamine [extracellular space] + H+ [extracellular space] => N-Acetyl-D-mannosamine [cytosol] + H+ [cytosol]
   MetaNetX MNXR95276

2. Acetate reversible transport via proton symport (ACt2r_1)
   Acetate [cytosol] + H+ [extracellular space] => Acetate [extracellular space] + H+ [cytosol]

3. L-alanine transport via ABC system (ALAabc)
   L-Alanine [extracellular space] + ATP [cytosol] + H2O [cytosol] => ADP [cytosol] + L-Alanine [cytosol] + H+ [cytosol] + Phosphate [cytosol]
   Genes: bin1_SPAdes_re_assembly_contigs_fa_92
   MetaNetX MNXR95703

4. AMP transport inout via proton symport (AMPt6)
   AMP [extracellular space] + H+ [extracellular space] => AMP [cytosol] + H+ [cytosol]
   MetaNetX MNXR95831

5. L-aspartate transport via ABC system (ASPabc), EC 3.6.3.21
   L-Aspartate [extracellular space] + ATP [cytosol] + H2O [cytosol] => ADP [cytosol] + L-Aspartate [cytosol] + H+ [cytosol] + Phosphate [cytosol]
   Genes: bin1_SPAdes_re_assembly_contigs_fa_92
   Rhea 29039, 29040; MetaNetX MNXR96103

6. L-cysteine transport via ABC system (CYSabc), EC 3.6.3.21
   ATP [cytosol] + L-Cysteine [extracellular space] + H2O [cytosol] => ADP [cytosol] + L-Cysteine [cytosol] + H+ [cytosol] + Phosphate [cytosol]
   Genes: bin1_SPAdes_re_assembly_contigs_fa_92
   Rhea 29783, 29784; MetaNetX MNXR97025

7. Copper transport via ABC system (Cuabc), EC 3.6.3.4
   ATP [cytosol] + Copper [extracellular space] + H2O [cytosol] => ADP [cytosol] + Copper [cytosol] + H+ [cytosol] + Phosphate [cytosol]
   Rhea 10376, 10377; MetaNetX MNXR96952

8. DTMP transport inout via proton symport (DTMPt6)
   DTMP [extracellular space] + H+ [extracellular space] => DTMP [cytosol] + H+ [cytosol]
   MetaNetX MNXR97805

9. Galactarate transport in via proton symport (GALCTRt2)
   D Galactarate [extracellular space] + H+ [extracellular space] => D Galactarate [cytosol] + H+ [cytosol]
   MetaNetX MNXR99962

10. L-glutamine transport via ABC system (GLNabc), EC 3.6.3.21
   ATP [cytosol] + L-Glutamine [extracellular space] + H2O [cytosol] => ADP [cytosol] + L-Glutamine [cytosol] + H+ [cytosol] + Phosphate [cytosol]
   Genes: bin1_SPAdes_re_assembly_contigs_fa_92
   Rhea 29895, 29896; MetaNetX MNXR100258

11. L-glutamate transport via ABC system (GLUabc), EC 3.6.3.21
   ATP [cytosol] + L-Glutamate [extracellular space] + H2O [cytosol] => ADP [cytosol] + L-Glutamate [cytosol] + H+ [cytosol] + Phosphate [cytosol]
   Genes: bin1_SPAdes_re_assembly_contigs_fa_92
   Rhea 29035, 29036; MetaNetX MNXR100299

12. Glycine transport via ABC system (GLYabcpp)
   ATP [cytosol] + Glycine [periplasm] + H2O [cytosol] => ADP [cytosol] + Glycine [cytosol] + H+ [cytosol] + Phosphate [cytosol]
   Genes: bin1_SPAdes_re_assembly_contigs_fa_92
   MetaNetX MNXR100367

13. GMP transport inout via proton symport (GMPt6)
   GMP [extracellular space] + H+ [extracellular space] => GMP [cytosol] + H+ [cytosol]
   MetaNetX MNXR100385

14. Glutathione transport (GTHRDt2_1)
   ATP [cytosol] + Reduced glutathione [extracellular space] + H2O [cytosol] => ADP [cytosol] + Reduced glutathione [cytosol] + H+ [cytosol] + Phosphate [cytosol]
   Genes: bin1_SPAdes_re_assembly_contigs_fa_92

15. L-histidine transport via ABC system (HISabc), EC 3.6.3.21
   ATP [cytosol] + H2O [cytosol] + L-Histidine [extracellular space] => ADP [cytosol] + H+ [cytosol] + L-Histidine [cytosol] + Phosphate [cytosol]
   Genes: bin1_SPAdes_re_assembly_contigs_fa_92
   Rhea 29891, 29892; MetaNetX MNXR100644

16. L-isoleucine transport via ABC system (ILEabc)
   ATP [cytosol] + H2O [cytosol] + L-Isoleucine [extracellular space] => ADP [cytosol] + H+ [cytosol] + L-Isoleucine [cytosol] + Phosphate [cytosol]
   Genes: bin1_SPAdes_re_assembly_contigs_fa_92
   Rhea 29819, 29820; MetaNetX MNXR100821

17. L-leucine transport via ABC system (LEUabc)
   ATP [cytosol] + H2O [cytosol] + L-Leucine [extracellular space] => ADP [cytosol] + H+ [cytosol] + L-Leucine [cytosol] + Phosphate [cytosol]
   Genes: bin1_SPAdes_re_assembly_contigs_fa_92
   Rhea 29807, 29808; MetaNetX MNXR101054

18. L LACt3 (L_LACt3)
   H+ [extracellular space] + L-Lactate [cytosol] => H+ [cytosol] + L-Lactate [extracellular space]
   MetaNetX MNXR101278

19. L-methionine transport via ABC system (METabc)
   ATP [cytosol] + H2O [cytosol] + L-Methionine [extracellular space] => ADP [cytosol] + H+ [cytosol] + L-Methionine [cytosol] + Phosphate [cytosol]
   Genes: bin1_SPAdes_re_assembly_contigs_fa_92
   Rhea 29779, 29780; MetaNetX MNXR101489

20. Nitrite transport out via proton antiport (NO2t3)
   H+ [extracellular space] + Nitrite [cytosol] => H+ [cytosol] + Nitrite [extracellular space]
   Rhea 28979, 28980; MetaNetX MNXR101985

21. L-proline transport via ABC system (PROabc)
   ATP [cytosol] + H2O [cytosol] + L-Proline [extracellular space] => ADP [cytosol] + H+ [cytosol] + Phosphate [cytosol] + L-Proline [cytosol]
   Genes: bin1_SPAdes_re_assembly_contigs_fa_92
   Rhea 29815, 29816; MetaNetX MNXR103210

22. UMP transport in via proton symport (UMPt6)
   H+ [extracellular space] + UMP [extracellular space] => H+ [cytosol] + UMP [cytosol]
   MetaNetX MNXR105126

23. L-valine transport via ABC system (VALabc)
   ATP [cytosol] + H2O [cytosol] + L-Valine [extracellular space] => ADP [cytosol] + H+ [cytosol] + Phosphate [cytosol] + L-Valine [cytosol]
   Genes: bin1_SPAdes_re_assembly_contigs_fa_92
   Rhea 29803, 29804; MetaNetX MNXR105187

24. Xanthine transport in via proton symport (XANt2)
   H+ [extracellular space] + Xanthine [extracellular space] => H+ [cytosol] + Xanthine [cytosol]
   Genes: bin1_SPAdes_re_assembly_contigs_fa_29
   Rhea 29663, 29664; MetaNetX MNXR105227

25. Manganese transport via ABC system (MNabc), EC 3.6.3.35
   ATP [cytosol] + H2O [cytosol] + Manganese [extracellular space] => ADP [cytosol] + H+ [cytosol] + Manganese [cytosol] + Phosphate [cytosol]
   Genes: bin1_SPAdes_re_assembly_contigs_fa_39
   Rhea 17365, 17366; MetaNetX MNXR101680

26. Mn2t
   2 H+ [extracellular space] + Manganese [cytosol] => 2 H+ [cytosol] + Manganese [extracellular space]

Boundary reactions, extracellular space, both ways: Coenzyme A; Chloride.

Boundary reactions, cytosol, both ways: Co2+; Indole 3 acetaldehyde.

Boundary reactions, cytosol, leaves the system: Staphyloferrin A.

Boundary reactions, extracellular space, leaves the system: Folate.

Genes: bin1_SPAdes_re_assembly_contigs_fa_92, bin1_SPAdes_re_assembly_contigs_fa_39, bin1_SPAdes_re_assembly_contigs_fa_29